One subsystem of Lactobacillus silagei JCM 19001 strain IWT126 (Tjmoutinho/Lactobacillus), a genome-scale metabolic model of Secundilactobacillus silagei JCM 19001: 3 reactions and 2 genes.
The model file names no subsystems; reactions are grouped by the subsystem or pathway that their identifiers have in BiGG, VMH, KEGG or MetaCyc, so a group may be only a fragment of its pathway.

- H2O + NAD + 1-Hydroxy-2-naphthaldehyde <-> NADH + 2 H+ + 1-Hydroxy-2-naphthoate in the cytosol. rxn03921 (EC 1.2.1.-), encoded by 1302250_._4_._peg_._28.
- H2O + 2-Hydroxy-6-oxo-6-(2-carboxyphenyl)-hexa-2,4-dienoate <-> H+ + Oxopent-4-enoate + Phthalate in the cytosol. rxn07609 (EC 3.7.1.-), encoded by 1302250_._4_._peg_._495.
- H2O + NAD + o-Formylbenzoic acid <-> NADH + 2 H+ + Phthalate in the cytosol. 2-formylbenzoate:NAD+ oxidoreductase (EC 1.2.1.78), encoded by 1302250_._4_._peg_._28.

Subsystem: Polycyclic aromatic hydrocarbon degradation